Organism: Homo sapiens
Category: Metabolic

Description:
A triglyceride (TG, triacylglycerol, TAG, or triacylglyceride) is an ester derived from glycerol and three fatty acids. Triglycerides are the main constituents of body fat in humans and other animals, as well as vegetable fat. They are also present in the blood to enable the bidirectional transference of adipose fat and blood glucose from the liver, and are a major component of human skin oils. (Wikipedia) De novo biosynthesis of triglycerides is also known as the phosphatidic acid pathway, and it is mainly associated with the liver and adipose tissue. All membrane-localized enzymes are coloured dark green in the image. First, dihydroxyacetone phosphate (or glycerone phosphate) from glycolysis is used by the cytosolic enzyme glycerol-3-phosphate dehydrogenase [NAD(+)] to synthesize sn-glycerol 3-phosphate. Second, the mitochondrial outer membrane enzyme glycerol-3-phosphate acyltransferase esterifies an acyl-group to the sn-1 position of sn-glycerol 3-phosphate to form 1-acyl-sn-glycerol 3-phosphate (lysophosphatidic acid or LPA). The next three steps are localized to the endoplasmic reticulum membrane. The enzyme 1-acyl-sn-glycerol-3-phosphate acyltransferase converts LPA into phosphatidic acid (1,2-diacyl-sn-glycerol 3-phosphate) by esterifying an acyl-group to the sn-2 position of the glycerol backbone. Next, magnesium-dependent phosphatidate phosphatase catalyzes the conversion of phosphatidic acid into diacylglycerol. Last, the enzyme diacylglycerol O-acyltransferase synthesizes triacylglycerol from diacylglycerol and a fatty acyl-CoA.

Reactions and transport:
1. NADH + Dihydroxyacetone phosphate + Hydrogen Ion => NAD + Glycerol 3-phosphate; catalysed by Glycerol-3-phosphate dehydrogenase [NAD(+)], cytoplasmic (GPD1)
2. Glycerol 3-phosphate + cis-Vaccenoyl-CoA => Coenzyme A + LPA(18:1(11Z)/0:0); catalysed by Glycerol-3-phosphate acyltransferase 1, mitochondrial (GPAM)
3. Dihomo-gamma-Linolenoyl-CoA + LPA(18:1(11Z)/0:0) => Coenzyme A + PA(18:1(11Z)/20:3(8Z,11Z,14Z)); catalysed by 1-acyl-sn-glycerol-3-phosphate acyltransferase alpha (AGPAT1)
4. Water + PA(18:1(11Z)/20:3(8Z,11Z,14Z)) => DG(18:1(11Z)/20:3(8Z,11Z,14Z)/0:0) + Phosphate; catalysed by Phosphatidate phosphatase LPIN1 (LPIN1)
5. Eicosadienoyl-CoA + DG(18:1(11Z)/20:3(8Z,11Z,14Z)/0:0) => Coenzyme A + TG(18:1(11Z)/20:3(8Z,11Z,14Z)/20:2(11Z,14Z)); catalysed by Diacylglycerol O-acyltransferase 1 (DGAT1)

Linked pathways:
Glycolysis via Dihydroxyacetone phosphate

Proteins:
Glycerol-3-phosphate acyltransferase 1, mitochondrial (GPAM, Q9HCL2); Glycerol-3-phosphate dehydrogenase [NAD(+)], cytoplasmic (GPD1, P21695); 1-acyl-sn-glycerol-3-phosphate acyltransferase alpha (AGPAT1, Q99943); Diacylglycerol O-acyltransferase 1 (DGAT1, O75907); Phosphatidate phosphatase LPIN1 (LPIN1, Q14693)

Metabolites:
Coenzyme A; DG(18:1(11Z)/20:3(8Z,11Z,14Z)/0:0); Dihomo-gamma-Linolenoyl-CoA; Dihydroxyacetone phosphate; Eicosadienoyl-CoA; Glycerol 3-phosphate; Hydrogen Ion; LPA(18:1(11Z)/0:0); NAD; NADH; PA(18:1(11Z)/20:3(8Z,11Z,14Z)); Phosphate; TG(18:1(11Z)/20:3(8Z,11Z,14Z)/20:2(11Z,14Z)); Water; cis-Vaccenoyl-CoA

References:
PMID 18238778, PMID 21873652, PMID 16214399, PMID 8944226, PMID 24549054, PMID 7772607, PMID 14702039, PMID 17974005

Pathway: De Novo Triacylglycerol Biosynthesis TG(18:1(11Z)/20:3(8Z,11Z,14Z)/20:2(11Z,14Z)) (SMP0033096, PW033998)